ZS_bin_12_pep (JianfengLiu1/Biohydrogen_GEMs_iMeta): Glycolysis / Gluconeogenesis
Organism: an organism or community that the file does not name
20 reactions and 24 genes.
The model file names no subsystems; reactions are grouped by the subsystem or pathway that their identifiers have in BiGG, VMH, KEGG or MetaCyc, so a group may be only a fragment of its pathway.

1. Enolase, EC 4.2.1.11
   D-Glycerate 2-phosphate ⇌ H2O + Phosphoenolpyruvate  (cytosol)
   Genes: ZS_bin_12_GM000196

2. Pyruvate kinase, EC 2.7.1.40
   ADP + H+ + Phosphoenolpyruvate → ATP + Pyruvate  (cytosol)
   Genes: ZS_bin_12_GM000002 or ZS_bin_12_GM002258

3. Pyruvate dehydrogenase, EC 1.2.1.51, 1.2.4.1, 1.8.1.4, 2.3.1.12
   CoA + NAD+ + Pyruvate → Acetyl-CoA + CO2 + NADH  (cytosol)
   Genes: ZS_bin_12_GM001299 or (ZS_bin_12_GM001299 and ZS_bin_12_GM002114) or (ZS_bin_12_GM002114 and ZS_bin_12_GM002331)

4. Pyruvate-ferredoxin oxidoreductase, EC 1.2.7.1, 1.2.7.11
   CoA + 2 Oxidized ferredoxin + Pyruvate → Acetyl-CoA + CO2 + 2 Reduced ferredoxin + H+  (cytosol)
   Genes: ZS_bin_12_GM001836

5. Phosphoenolpyruvate synthase, EC 2.7.9.2
   ATP + H2O + Pyruvate → AMP + 2 H+ + Phosphoenolpyruvate + Phosphate  (cytosol)
   Genes: ZS_bin_12_GM000320

6. Glucose 6 phosphate isomerase, EC 5.3.1.9
   Beta D glucose 6 phosphate ⇌ D-Fructose 6-phosphate  (cytosol)
   Genes: ZS_bin_12_GM000130

7. Fructose 6-phosphate aldolase, EC 4.1.2
   D-Fructose 6-phosphate ⇌ Dihydroxyacetone + Glyceraldehyde 3-phosphate  (cytosol)

8. Fructose-bisphosphate aldolase, EC 4.1.2.13
   D-Fructose 1,6-bisphosphate ⇌ Dihydroxyacetone phosphate + Glyceraldehyde 3-phosphate  (cytosol)
   Genes: ZS_bin_12_GM000557

9. Triose-phosphate isomerase, EC 5.3.1.1
   Dihydroxyacetone phosphate ⇌ Glyceraldehyde 3-phosphate  (cytosol)
   Genes: ZS_bin_12_GM000742 or ZS_bin_12_GM000743

10. Glyceraldehyde-3-phosphate dehydrogenase, EC 1.2.1.12, 1.2.1.59
   Glyceraldehyde 3-phosphate + NAD+ + Phosphate ⇌ 3-Phospho-D-glyceroyl phosphate + H+ + NADH  (cytosol)
   Genes: ZS_bin_12_GM000744

11. Glyceraldehyde-3-phosphate dehydrogenase (NAD(P)+) (phosphorylating), EC 1.2.1.13, 1.2.1.59
   3-Phospho-D-glyceroyl phosphate + H+ + NADPH → Glyceraldehyde 3-phosphate + NADP+ + Phosphate  (cytosol)
   Genes: ZS_bin_12_GM000744

12. Phosphoglycerate kinase, EC 2.7.2.3
   3-Phospho-D-glycerate + ATP ⇌ 3-Phospho-D-glyceroyl phosphate + ADP  (cytosol)
   Genes: ZS_bin_12_GM000743

13. Phosphofructokinase, EC 2.7.1.11
   ATP + D-Fructose 6-phosphate → ADP + D-Fructose 1,6-bisphosphate + H+  (cytosol)
   Genes: ZS_bin_12_GM000357 or ZS_bin_12_GM000584

14. Glucose-6-phosphate isomerase, EC 5.3.1.9
   D-Glucose 6-phosphate ⇌ D-Fructose 6-phosphate  (cytosol)
   Genes: ZS_bin_12_GM000130

15. Glucose-6-phosphateisomerase,glycosome
   Alpha-D-glucose 6 phosphate ⇌ D-Fructose 6-phosphate  (cytosol)
   Genes: ZS_bin_12_GM000130

16. Glycine-cleavage complex, EC 1.8.1.4
   Dihydrolipolprotein H2S2X + NAD+ → H+ + Lipoylprotein S2X + NADH  (cytosol)
   Genes: ZS_bin_12_GM002114 or (ZS_bin_12_GM002114 and ZS_bin_12_GM002117 and ZS_bin_12_GM002118) or (ZS_bin_12_GM002114 and ZS_bin_12_GM002117 and ZS_bin_12_GM002118 and ZS_bin_12_GM002119)

17. Glucose-1-phosphate adenylyltransferase, EC 2.7.7.27
   ATP + D-Glucose 1-phosphate + H+ → ADPglucose + Diphosphate  (cytosol)
   Genes: ZS_bin_12_GM001573

18. Hexokinase (D-glucose:ATP), EC 2.7.1.1, 2.7.1.2
   ATP + D-Glucose → ADP + D-Glucose 6-phosphate + H+  (cytosol)
   Genes: ZS_bin_12_GM001471

19. Phosphoenolpyruvate carboxykinase (GTP), EC 4.1.1.32
   GTP + Oxaloacetate → CO2 + GDP + Phosphoenolpyruvate  (cytosol)
   Genes: ZS_bin_12_GM001442

20. Phosphoglycerate mutase, EC 5.4.2.1, 5.4.2.11, 5.4.2.12
   D-Glycerate 2-phosphate ⇌ 3-Phospho-D-glycerate  (cytosol)
   Genes: ZS_bin_12_GM000945 or ZS_bin_12_GM001048 or ZS_bin_12_GM002241

Genes: ZS_bin_12_GM000196, ZS_bin_12_GM000557, ZS_bin_12_GM000130, ZS_bin_12_GM000744, ZS_bin_12_GM002114, ZS_bin_12_GM002117, ZS_bin_12_GM002118, ZS_bin_12_GM002119, ZS_bin_12_GM001573, ZS_bin_12_GM001471, ZS_bin_12_GM001299, ZS_bin_12_GM002331, ZS_bin_12_GM001442, ZS_bin_12_GM000357, ZS_bin_12_GM000584, ZS_bin_12_GM000743, ZS_bin_12_GM000945, ZS_bin_12_GM001048, ZS_bin_12_GM002241, ZS_bin_12_GM001836, ZS_bin_12_GM000320, ZS_bin_12_GM000002, ZS_bin_12_GM002258, ZS_bin_12_GM000742